Lactobacillus rhamnosus strain Lrh44 (Tjmoutinho/Lactobacillus): Transport
Organism: Lacticaseibacillus rhamnosus
111 reactions and 129 genes.
The model file names no subsystems; reactions are grouped by the subsystem or pathway that their identifiers have in BiGG, VMH, KEGG or MetaCyc, so a group may be only a fragment of its pathway.

reaction | equation | compartment | EC | gene rule | PMID
rxn10118_c: hydrogenase (ubiquinone-8: 2 protons) | 2 H+ [cytosol] + H2 [cytosol] + Ubiquinone-8 [cytosol] → 2 H+ [extracellular] + Ubiquinol-8 [cytosol] | several | 1.18.99.1 | 47715_._173_._peg_._2276 or 47715_._173_._peg_._3393 or 47715_._173_._peg_._3394 | -
rxn05614_c: L-methionine R-oxide transport via ABC system | H2O [cytosol] + ATP [cytosol] + L-methionine R-oxide [extracellular] → ADP [cytosol] + Phosphate [cytosol] + H+ [cytosol] + L-methionine R-oxide [cytosol] | several | - | (47715_._173_._peg_._1364 or 47715_._173_._peg_._1550 or 47715_._173_._peg_._226 or 47715_._173_._peg_._2543 or 47715_._173_._peg_._2906) and 47715_._173_._peg_._3211 | -
rxn10344_c: Lead (Pb+2) ABC transporter | H2O [cytosol] + ATP [cytosol] + Pb [cytosol] → ADP [cytosol] + Phosphate [cytosol] + H+ [cytosol] + Pb [extracellular] | several | - | 47715_._173_._peg_._3466 or 47715_._173_._peg_._509 or 47715_._173_._peg_._510 | -
rxn05582_c: glycine transport in/out via proton symport | Glycine [extracellular] + H+ [extracellular] ⇌ Glycine [cytosol] + H+ [cytosol] | several | 2.A.3.1.- | 47715_._173_._peg_._1078 or 47715_._173_._peg_._750 | -
rxn05542_c: oligopeptide-transporting ATPase | H2O [cytosol] + ATP [cytosol] + L-alanylglycine [extracellular] → ADP [cytosol] + Phosphate [cytosol] + H+ [cytosol] + L-alanylglycine [cytosol] | several | 3.6.3.23, 3.A.1.5.- | (47715_._173_._peg_._133 or 47715_._173_._peg_._2176 or 47715_._173_._peg_._2798 or 47715_._173_._peg_._393) or (47715_._173_._peg_._2586 or 47715_._173_._peg_._2801 or 47715_._173_._peg_._879) or (47715_._173_._peg_._2236 or 47715_._173_._peg_._2799 or 47715_._173_._peg_._394) or (47715_._173_._peg_._1345 or 47715_._173_._peg_._2077 or 47715_._173_._peg_._2259 or 47715_._173_._peg_._249 or 47715_._173_._peg_._2588 or 47715_._173_._peg_._436 or 47715_._173_._peg_._880) | -
rxn05545_c: Dipeptide transport via ABC system (ala-thr) | H2O [cytosol] + ATP [cytosol] + ala-L-Thr-L [extracellular] → ADP [cytosol] + Phosphate [cytosol] + H+ [cytosol] + ala-L-Thr-L [cytosol] | several | 3.A.1.5.- | (47715_._173_._peg_._133 or 47715_._173_._peg_._2176 or 47715_._173_._peg_._2798 or 47715_._173_._peg_._393) or (47715_._173_._peg_._2586 or 47715_._173_._peg_._2801 or 47715_._173_._peg_._879) or (47715_._173_._peg_._2236 or 47715_._173_._peg_._2799 or 47715_._173_._peg_._394) or (47715_._173_._peg_._1345 or 47715_._173_._peg_._2077 or 47715_._173_._peg_._2259 or 47715_._173_._peg_._249 or 47715_._173_._peg_._2588 or 47715_._173_._peg_._436 or 47715_._173_._peg_._880) | -
rxn05541_c: Dipeptide transport via ABC system (ala-glu) | H2O [cytosol] + ATP [cytosol] + ala-L-glu-L [extracellular] → ADP [cytosol] + Phosphate [cytosol] + H+ [cytosol] + ala-L-glu-L [cytosol] | several | 3.A.1.5.- | (47715_._173_._peg_._133 or 47715_._173_._peg_._2176 or 47715_._173_._peg_._2798 or 47715_._173_._peg_._393) or (47715_._173_._peg_._2586 or 47715_._173_._peg_._2801 or 47715_._173_._peg_._879) or (47715_._173_._peg_._2236 or 47715_._173_._peg_._2799 or 47715_._173_._peg_._394) or (47715_._173_._peg_._1345 or 47715_._173_._peg_._2077 or 47715_._173_._peg_._2259 or 47715_._173_._peg_._249 or 47715_._173_._peg_._2588 or 47715_._173_._peg_._436 or 47715_._173_._peg_._880) | -
rxn05647_c: salicin transport via PEP:Pyr PTS | Phosphoenolpyruvate [cytosol] + Salicin [extracellular] ⇌ Pyruvate [cytosol] + Salicin-6P [cytosol] | several | - | (47715_._173_._peg_._1098 or 47715_._173_._peg_._1256 or 47715_._173_._peg_._1527 or 47715_._173_._peg_._1914 or 47715_._173_._peg_._2399) and (47715_._173_._peg_._1098 or 47715_._173_._peg_._1256 or 47715_._173_._peg_._1527 or 47715_._173_._peg_._1914 or 47715_._173_._peg_._2399) and (47715_._173_._peg_._1098 or 47715_._173_._peg_._1256 or 47715_._173_._peg_._1527 or 47715_._173_._peg_._1914 or 47715_._173_._peg_._2399) and (47715_._173_._peg_._191 or 47715_._173_._peg_._3402) | -
rxn05569_c: D-glucosamine transport via PEP:Pyr PTS | Phosphoenolpyruvate [cytosol] + GLUM [extracellular] ⇌ Pyruvate [cytosol] + D-Glucosamine phosphate [cytosol] | several | - | 47715_._173_._peg_._191 or 47715_._173_._peg_._3402 | -
rxn05560_c: D-fructose transport via PEP:Pyr PTS | Phosphoenolpyruvate [cytosol] + D-Fructose [extracellular] ⇌ Pyruvate [cytosol] + D-fructose-1-phosphate [cytosol] | several | - | (47715_._173_._peg_._1144 or 47715_._173_._peg_._1361) and (47715_._173_._peg_._1144 or 47715_._173_._peg_._1361 or 47715_._173_._peg_._2173) and (47715_._173_._peg_._1144 or 47715_._173_._peg_._1361 or 47715_._173_._peg_._2173) and (47715_._173_._peg_._191 or 47715_._173_._peg_._3402) | -
rxn05617_c: mannitol transport via PEP:Pyr PTS | Phosphoenolpyruvate [cytosol] + D-Mannitol [extracellular] ⇌ Pyruvate [cytosol] + D-mannitol-1-phosphate [cytosol] | several | - | (47715_._173_._peg_._191 or 47715_._173_._peg_._3402) and 47715_._173_._peg_._974 and 47715_._173_._peg_._977 and 47715_._173_._peg_._977 | -
rxn05607_c: maltose transport via PEP:Pyr PTS | Phosphoenolpyruvate [cytosol] + Maltose [extracellular] ⇌ Pyruvate [cytosol] + maltose-6-phosphate [cytosol] | several | - | (47715_._173_._peg_._1110 or 47715_._173_._peg_._3190) and (47715_._173_._peg_._1110 or 47715_._173_._peg_._3190) and (47715_._173_._peg_._191 or 47715_._173_._peg_._3402) | -
rxn05655_c: sucrose transport via PEP:Pyr PTS | Phosphoenolpyruvate [cytosol] + Sucrose [extracellular] ⇌ Pyruvate [cytosol] + 6-Phosphosucrose [cytosol] | several | - | (47715_._173_._peg_._1275 or 47715_._173_._peg_._1276 or 47715_._173_._peg_._1475) and (47715_._173_._peg_._1275 or 47715_._173_._peg_._1276 or 47715_._173_._peg_._1475) and (47715_._173_._peg_._191 or 47715_._173_._peg_._3402) | -
rxn05567_c: Galactitol transport via PEP:Pyr PTS | Phosphoenolpyruvate [cytosol] + Dulcose [extracellular] ⇌ Pyruvate [cytosol] + Galactitol 1-phosphate [cytosol] | several | - | (47715_._173_._peg_._191 or 47715_._173_._peg_._3402) and (47715_._173_._peg_._2714 or 47715_._173_._peg_._3156) | -
rxn05485_c: N-Acetyl-D-glucosamine transport via PEP:Pyr PTS | Phosphoenolpyruvate [cytosol] + N-Acetyl-D-glucosamine [extracellular] ⇌ Pyruvate [cytosol] + N-Acetyl-D-glucosamine 6-phosphate [cytosol] | several | - | 47715_._173_._peg_._191 or 47715_._173_._peg_._3402 | -
rxn05501_c: arbutin transport via PEP:Pyr PTS | Phosphoenolpyruvate [cytosol] + Ursin [extracellular] ⇌ Pyruvate [cytosol] + Arbutin-6P [cytosol] | several | - | (47715_._173_._peg_._1098 or 47715_._173_._peg_._1256 or 47715_._173_._peg_._1527 or 47715_._173_._peg_._1914 or 47715_._173_._peg_._2399) and (47715_._173_._peg_._1098 or 47715_._173_._peg_._1256 or 47715_._173_._peg_._1527 or 47715_._173_._peg_._1914 or 47715_._173_._peg_._2399) and (47715_._173_._peg_._1098 or 47715_._173_._peg_._1256 or 47715_._173_._peg_._1527 or 47715_._173_._peg_._1914 or 47715_._173_._peg_._2399) and (47715_._173_._peg_._191 or 47715_._173_._peg_._3402) | -
rxn10865_c: Lactose transport via PEP:Pyr PTS | Phosphoenolpyruvate [cytosol] + LACT [extracellular] ⇌ Pyruvate [cytosol] + Lactose-6-phosphate [cytosol] | several | - | (47715_._173_._peg_._2381 or 47715_._173_._peg_._2578 or 47715_._173_._peg_._2655) or (47715_._173_._peg_._1468 or 47715_._173_._peg_._2576 or 47715_._173_._peg_._2657) or (47715_._173_._peg_._2381 or 47715_._173_._peg_._2578 or 47715_._173_._peg_._2655) | -
rxn10184_c: D-sorbitol transport via PEP:Pyr PTS | Phosphoenolpyruvate [cytosol] + Sorbitol [extracellular] ⇌ Pyruvate [cytosol] + Sorbitol 6-phosphate [cytosol] | several | - | (47715_._173_._peg_._191 or 47715_._173_._peg_._3402) and 47715_._173_._peg_._2548 and 47715_._173_._peg_._2551 | -
rxn05610_c: D-mannose transport via PEP:Pyr PTS | Phosphoenolpyruvate [cytosol] + D-Mannose [extracellular] ⇌ Pyruvate [cytosol] + D-mannose-6-phosphate [cytosol] | several | - | 47715_._173_._peg_._457 or ((47715_._173_._peg_._1831 or 47715_._173_._peg_._2613 or 47715_._173_._peg_._459) and (47715_._173_._peg_._1831 or 47715_._173_._peg_._459) and (47715_._173_._peg_._191 or 47715_._173_._peg_._3402) and 47715_._173_._peg_._458) | -
rxn05226_c: D-glucose transport via PEP:Pyr PTS | D-Glucose [extracellular] + Phosphoenolpyruvate [cytosol] ⇌ Pyruvate [cytosol] + D-glucose-6-phosphate [cytosol] | several | - | (47715_._173_._peg_._191 or 47715_._173_._peg_._3402) or ((47715_._173_._peg_._1110 or 47715_._173_._peg_._3190) and (47715_._173_._peg_._1110 or 47715_._173_._peg_._3190)) | -
rxn02005_c: trehalose transport via PEP:Pyr PTS | Phosphoenolpyruvate [cytosol] + TRHL [extracellular] ⇌ Pyruvate [cytosol] + Trehalose 6-phosphate [cytosol] | several | - | (47715_._173_._peg_._191 or 47715_._173_._peg_._3402) and 47715_._173_._peg_._1427 and 47715_._173_._peg_._1427 | -
rxn05518_c: cellobiose transport via PEP:Pyr PTS | Phosphoenolpyruvate [cytosol] + CELB [extracellular] ⇌ Pyruvate [cytosol] + cellobiose 6-phoshate [cytosol] | several | - | ((47715_._173_._peg_._1012 or 47715_._173_._peg_._3438 or 47715_._173_._peg_._570) and (47715_._173_._peg_._1015 or 47715_._173_._peg_._3440 or 47715_._173_._peg_._899)) or (47715_._173_._peg_._1014 or 47715_._173_._peg_._2684 or 47715_._173_._peg_._3441) | -
rxn05516_c: Cadmium-translocating P-type ATPase | H2O [cytosol] + ATP [cytosol] + Cd2+ [cytosol] → ADP [cytosol] + Phosphate [cytosol] + H+ [cytosol] + Cd2+ [extracellular] | several | 3.6.3.3, 3.6.3.46, 3.A.3.-.- | 47715_._173_._peg_._3466 or 47715_._173_._peg_._509 or 47715_._173_._peg_._510 | -
rxn05158_c: ATP phosphohydrolase (glycerol-3-phosphate-importing) | H2O [cytosol] + ATP [cytosol] + Glycerol-3-phosphate [extracellular] → ADP [cytosol] + Phosphate [cytosol] + H+ [cytosol] + Glycerol-3-phosphate [cytosol] | several | 3.6.3.20, 7.6.2.j | 47715_._173_._peg_._487 or 47715_._173_._peg_._485 or 47715_._173_._peg_._486 | -
rxn05319_c: H2Ot5 | H2O [cytosol] → H2O [extracellular] | several | - | - | -
rxn05539_c: oligopeptide-transporting ATPase | H2O [cytosol] + ATP [cytosol] + Cys-Gly [extracellular] → ADP [cytosol] + Phosphate [cytosol] + H+ [cytosol] + Cys-Gly [cytosol] | several | 3.6.3.23, 3.A.1.5.- | (47715_._173_._peg_._133 or 47715_._173_._peg_._2176 or 47715_._173_._peg_._2798 or 47715_._173_._peg_._393) or (47715_._173_._peg_._2586 or 47715_._173_._peg_._2801 or 47715_._173_._peg_._879) or (47715_._173_._peg_._2236 or 47715_._173_._peg_._2799 or 47715_._173_._peg_._394) or (47715_._173_._peg_._1345 or 47715_._173_._peg_._2077 or 47715_._173_._peg_._2259 or 47715_._173_._peg_._249 or 47715_._173_._peg_._2588 or 47715_._173_._peg_._436 or 47715_._173_._peg_._880) | -
rxn05571_c: D-gluconate transport via proton symport, reversible | H+ [extracellular] + GLCN [extracellular] ⇌ H+ [cytosol] + GLCN [cytosol] | several | - | 47715_._173_._peg_._877 | -
rxn05466_c: Ammonia transport via diffusion | NH3 [extracellular] ⇌ NH3 [cytosol] | several | - | 47715_._173_._peg_._1232 | -
rxn05585_c: hexanesulfonate transport via ABC system | H2O [cytosol] + ATP [cytosol] + hexanesulfonate [extracellular] → ADP [cytosol] + Phosphate [cytosol] + H+ [cytosol] + hexanesulfonate [cytosol] | several | - | 47715_._173_._peg_._2788 | -
rxn05555_c: iron (II) transport via ABC system | H2O [cytosol] + ATP [cytosol] + Fe2+ [extracellular] → ADP [cytosol] + Phosphate [cytosol] + H+ [cytosol] + Fe2+ [cytosol] | several | - | 47715_._173_._peg_._584 or 47715_._173_._peg_._585 | -
rxn05535_c: oligopeptide-transporting ATPase | H2O [cytosol] + ATP [cytosol] + Gly-Met [extracellular] → ADP [cytosol] + Phosphate [cytosol] + H+ [cytosol] + Gly-Met [cytosol] | several | 3.6.3.23, 3.A.1.5.- | (47715_._173_._peg_._133 or 47715_._173_._peg_._2176 or 47715_._173_._peg_._2798 or 47715_._173_._peg_._393) or (47715_._173_._peg_._2586 or 47715_._173_._peg_._2801 or 47715_._173_._peg_._879) or (47715_._173_._peg_._2236 or 47715_._173_._peg_._2799 or 47715_._173_._peg_._394) or (47715_._173_._peg_._1345 or 47715_._173_._peg_._2077 or 47715_._173_._peg_._2259 or 47715_._173_._peg_._249 or 47715_._173_._peg_._2588 or 47715_._173_._peg_._436 or 47715_._173_._peg_._880) | -
rxn05145_c: phosphate-transporting ATPase | H2O [cytosol] + ATP [cytosol] + Phosphate [extracellular] ⇌ ADP [cytosol] + 2 Phosphate [cytosol] + H+ [cytosol] | several | 3.6.3.27, 3.A.1.7.-, 7.3.2.1 | (47715_._173_._peg_._2106 or 47715_._173_._peg_._2107 or 47715_._173_._peg_._289) and (47715_._173_._peg_._3105 or 47715_._173_._peg_._356) and 47715_._173_._peg_._287 and 47715_._173_._peg_._288 | -
rxn05219_c: nonpolar-amino-acid-transporting ATPase | H2O [cytosol] + ATP [cytosol] + L-Methionine [extracellular] → ADP [cytosol] + Phosphate [cytosol] + L-Methionine [cytosol] + H+ [cytosol] | several | 3.6.3.22 | (47715_._173_._peg_._1364 or 47715_._173_._peg_._1550 or 47715_._173_._peg_._226 or 47715_._173_._peg_._2543 or 47715_._173_._peg_._2906) and 47715_._173_._peg_._3211 | -
rxn10113_c: cytochrome oxidase bo3 (ubiquinol-8: 2.5 protons) | 0.5 O2 [cytosol] + 2.5 H+ [cytosol] + Ubiquinol-8 [cytosol] → H2O [cytosol] + 2.5 H+ [extracellular] + Ubiquinone-8 [cytosol] | several | - | (47715_._173_._peg_._2276 or 47715_._173_._peg_._3393 or 47715_._173_._peg_._3394) and (47715_._173_._peg_._2277 or 47715_._173_._peg_._3393 or 47715_._173_._peg_._3394) | -
rxn05184_c: Choline ABC transport | H2O [cytosol] + ATP [cytosol] + Choline sulfate [extracellular] → ADP [cytosol] + Phosphate [cytosol] + H+ [cytosol] + Choline sulfate [cytosol] | several | - | 47715_._173_._peg_._1964 | -
rxn05150_c: zinc transport via ABC system | H2O [cytosol] + ATP [cytosol] + Zn2+ [extracellular] → ADP [cytosol] + Phosphate [cytosol] + Zn2+ [cytosol] + H+ [cytosol] | several | 3.A.1.15.-, 7.2.2.s | 47715_._173_._peg_._875 | -
rxn05159_c: choline transport via ABC system | H2O [cytosol] + ATP [cytosol] + Choline [extracellular] → ADP [cytosol] + Phosphate [cytosol] + H+ [cytosol] + Choline [cytosol] | several | - | 47715_._173_._peg_._1964 | -
rxn05533_c: oligopeptide-transporting ATPase | H2O [cytosol] + ATP [cytosol] + ala-L-asp-L [extracellular] → ADP [cytosol] + Phosphate [cytosol] + H+ [cytosol] + ala-L-asp-L [cytosol] | several | 3.6.3.23, 3.A.1.5.- | (47715_._173_._peg_._133 or 47715_._173_._peg_._2176 or 47715_._173_._peg_._2798 or 47715_._173_._peg_._393) or (47715_._173_._peg_._2586 or 47715_._173_._peg_._2801 or 47715_._173_._peg_._879) or (47715_._173_._peg_._2236 or 47715_._173_._peg_._2799 or 47715_._173_._peg_._394) or (47715_._173_._peg_._1345 or 47715_._173_._peg_._2077 or 47715_._173_._peg_._2259 or 47715_._173_._peg_._249 or 47715_._173_._peg_._2588 or 47715_._173_._peg_._436 or 47715_._173_._peg_._880) | -
rxn05612_c: melibiose transport in via symport | H+ [extracellular] + Melibiose [extracellular] ⇌ H+ [cytosol] + Melibiose [cytosol] | several | - | 47715_._173_._peg_._1547 | -
rxn05552_c: ethanesulfonate transport via ABC system | H2O [cytosol] + ATP [cytosol] + ethanesulfonate [extracellular] → ADP [cytosol] + Phosphate [cytosol] + H+ [cytosol] + ethanesulfonate [cytosol] | several | - | 47715_._173_._peg_._2788 | -
rxn05172_c: ATP phosphohydrolase (taurine-importing) | H2O [cytosol] + ATP [cytosol] + Taurine [extracellular] → ADP [cytosol] + Phosphate [cytosol] + H+ [cytosol] + Taurine [cytosol] | several | 3.6.3.36, 3.A.1.17.- | 47715_._173_._peg_._2788 | -
rxn12850_c: Gly-Phe ABC transporters | H2O [cytosol] + ATP [cytosol] + Gly-Phe [extracellular] → ADP [cytosol] + Phosphate [cytosol] + H+ [cytosol] + Gly-Phe [cytosol] | several | 3.A.1.5.- | (47715_._173_._peg_._133 or 47715_._173_._peg_._2176 or 47715_._173_._peg_._2798 or 47715_._173_._peg_._393) or (47715_._173_._peg_._2586 or 47715_._173_._peg_._2801 or 47715_._173_._peg_._879) or (47715_._173_._peg_._2236 or 47715_._173_._peg_._2799 or 47715_._173_._peg_._394) or (47715_._173_._peg_._1345 or 47715_._173_._peg_._2077 or 47715_._173_._peg_._2259 or 47715_._173_._peg_._249 or 47715_._173_._peg_._2588 or 47715_._173_._peg_._436 or 47715_._173_._peg_._880) | -
rxn05649_c: D-serine transport via proton symport | H+ [extracellular] + D-Serine [extracellular] ⇌ H+ [cytosol] + D-Serine [cytosol] | several | 2.A.3.1.- | 47715_._173_._peg_._1078 or 47715_._173_._peg_._750 | -
rxn05307_c: SERt2 | L-Serine [extracellular] + H+ [extracellular] ⇌ L-Serine [cytosol] + H+ [cytosol] | several | 2.A.42.-.- | 47715_._173_._peg_._1078 or 47715_._173_._peg_._750 | -
rxn05671_c: D-xylose transport in via proton symport | H+ [extracellular] + Xylose [extracellular] ⇌ H+ [cytosol] + Xylose [cytosol] | several | - | 47715_._173_._peg_._1277 | -
rxn05183_c: D-methionine transport via ABC system | H2O [cytosol] + ATP [cytosol] + D-Methionine [extracellular] → ADP [cytosol] + Phosphate [cytosol] + H+ [cytosol] + D-Methionine [cytosol] | several | 7.4.2.j | (47715_._173_._peg_._1364 or 47715_._173_._peg_._1550 or 47715_._173_._peg_._226 or 47715_._173_._peg_._2543 or 47715_._173_._peg_._2906) and 47715_._173_._peg_._3211 | -
rxn05193_c: Butyro-betaine ABC transport | H2O [cytosol] + ATP [cytosol] + Butyro-betaine [extracellular] → ADP [cytosol] + Phosphate [cytosol] + H+ [cytosol] + Butyro-betaine [cytosol] | several | - | (47715_._173_._peg_._2818 or 47715_._173_._peg_._622) and (47715_._173_._peg_._2819 or 47715_._173_._peg_._620 or 47715_._173_._peg_._621) and (47715_._173_._peg_._2820 or 47715_._173_._peg_._620 or 47715_._173_._peg_._621) | -
rxn12848_c: Gly-Cys ABC transporters | H2O [cytosol] + ATP [cytosol] + Gly-Cys [extracellular] → ADP [cytosol] + Phosphate [cytosol] + H+ [cytosol] + Gly-Cys [cytosol] | several | 3.A.1.5.- | (47715_._173_._peg_._133 or 47715_._173_._peg_._2176 or 47715_._173_._peg_._2798 or 47715_._173_._peg_._393) or (47715_._173_._peg_._2586 or 47715_._173_._peg_._2801 or 47715_._173_._peg_._879) or (47715_._173_._peg_._2236 or 47715_._173_._peg_._2799 or 47715_._173_._peg_._394) or (47715_._173_._peg_._1345 or 47715_._173_._peg_._2077 or 47715_._173_._peg_._2259 or 47715_._173_._peg_._249 or 47715_._173_._peg_._2588 or 47715_._173_._peg_._436 or 47715_._173_._peg_._880) | -
rxn05202_c: Xanthine ion-coupled transport | H+ [extracellular] + XAN [extracellular] ⇌ H+ [cytosol] + XAN [cytosol] | several | 2.A.40.-.- | 47715_._173_._peg_._3321 or 47715_._173_._peg_._672 | -
rxn05547_c: oligopeptide-transporting ATPase | H2O [cytosol] + ATP [cytosol] + Gly-Gln [extracellular] → ADP [cytosol] + Phosphate [cytosol] + H+ [cytosol] + Gly-Gln [cytosol] | several | 3.6.3.23, 3.A.1.5.- | (47715_._173_._peg_._133 or 47715_._173_._peg_._2176 or 47715_._173_._peg_._2798 or 47715_._173_._peg_._393) or (47715_._173_._peg_._2586 or 47715_._173_._peg_._2801 or 47715_._173_._peg_._879) or (47715_._173_._peg_._2236 or 47715_._173_._peg_._2799 or 47715_._173_._peg_._394) or (47715_._173_._peg_._1345 or 47715_._173_._peg_._2077 or 47715_._173_._peg_._2259 or 47715_._173_._peg_._249 or 47715_._173_._peg_._2588 or 47715_._173_._peg_._436 or 47715_._173_._peg_._880) | -
rxn05645_c: riboflavin transport in via proton symport | H+ [extracellular] + Riboflavin [extracellular] ⇌ H+ [cytosol] + Riboflavin [cytosol] | several | - | 47715_._173_._peg_._1772 | -
rxn05608_c: ATP phosphohydrolase (disaccharide-importing) | H2O [cytosol] + ATP [cytosol] + Amylotriose [extracellular] → ADP [cytosol] + Phosphate [cytosol] + H+ [cytosol] + Amylotriose [cytosol] | several | 3.6.3.18 | 47715_._173_._peg_._603 | -
rxn05494_c: D-alanine transport via proton symport | H+ [extracellular] + D-Alanine [extracellular] ⇌ H+ [cytosol] + D-Alanine [cytosol] | several | 2.A.3.1.- | (47715_._173_._peg_._1078 or 47715_._173_._peg_._750) or (47715_._173_._peg_._1078 or 47715_._173_._peg_._750) | -
rxn05549_c: monosaccharide-transporting ATPase | H2O [cytosol] + ATP [cytosol] + Thyminose [extracellular] → ADP [cytosol] + Phosphate [cytosol] + H+ [cytosol] + Thyminose [cytosol] | several | 3.6.3.17 | 47715_._173_._peg_._661 and 47715_._173_._peg_._662 and 47715_._173_._peg_._663 | -
rxn05170_c: Maltose-ABC transport | H2O [cytosol] + ATP [cytosol] + Maltose [extracellular] → ADP [cytosol] + Phosphate [cytosol] + H+ [cytosol] + Maltose [cytosol] | several | 3.6.3.18, 3.6.3.19, 3.A.1.1.- | 47715_._173_._peg_._603 | -
rxn05594_c: Isethionate transport via ABC system | H2O [cytosol] + ATP [cytosol] + Isethionate [extracellular] → ADP [cytosol] + Phosphate [cytosol] + H+ [cytosol] + Isethionate [cytosol] | several | - | 47715_._173_._peg_._2788 | -
rxn05512_c: butanesulfonate transport via ABC system | H2O [cytosol] + ATP [cytosol] + butanesulfonate [extracellular] → ADP [cytosol] + Phosphate [cytosol] + H+ [cytosol] + butanesulfonate [cytosol] | several | - | 47715_._173_._peg_._2788 | -
rxn09674_c: L-lysine reversible transport via proton symport | L-Lysine [extracellular] + H+ [extracellular] ⇌ L-Lysine [cytosol] + H+ [cytosol] | several | - | 47715_._173_._peg_._398 | -
rxn05181_c: Glycine betaine transport via ABC system | H2O [cytosol] + ATP [cytosol] + BET [extracellular] → ADP [cytosol] + Phosphate [cytosol] + H+ [cytosol] + BET [cytosol] | several | 3.A.1.12.- | ((47715_._173_._peg_._2818 or 47715_._173_._peg_._622) and (47715_._173_._peg_._2819 or 47715_._173_._peg_._620 or 47715_._173_._peg_._621) and (47715_._173_._peg_._2820 or 47715_._173_._peg_._620 or 47715_._173_._peg_._621)) or (47715_._173_._peg_._2818 or 47715_._173_._peg_._622) | -
rxn12851_c: Gly-Try ABC transporters | H2O [cytosol] + ATP [cytosol] + Gly-Tyr [extracellular] → ADP [cytosol] + Phosphate [cytosol] + H+ [cytosol] + Gly-Tyr [cytosol] | several | 3.A.1.5.- | (47715_._173_._peg_._133 or 47715_._173_._peg_._2176 or 47715_._173_._peg_._2798 or 47715_._173_._peg_._393) or (47715_._173_._peg_._2586 or 47715_._173_._peg_._2801 or 47715_._173_._peg_._879) or (47715_._173_._peg_._2236 or 47715_._173_._peg_._2799 or 47715_._173_._peg_._394) or (47715_._173_._peg_._1345 or 47715_._173_._peg_._2077 or 47715_._173_._peg_._2259 or 47715_._173_._peg_._249 or 47715_._173_._peg_._2588 or 47715_._173_._peg_._436 or 47715_._173_._peg_._880) | -
rxn05195_c: ATP phosphohydrolase (ferric-ion-transporting) | H2O [cytosol] + ATP [cytosol] + fe3 [extracellular] → ADP [cytosol] + Phosphate [cytosol] + H+ [cytosol] + fe3 [cytosol] | several | 3.6.3.30, 7.2.2.e | - | -
rxn05209_c: Proton sodium antiport | H+ [cytosol] + Na+ [extracellular] ⇌ H+ [extracellular] + Na+ [cytosol] | several | - | (47715_._173_._peg_._210 or 47715_._173_._peg_._211 or 47715_._173_._peg_._212) or (47715_._173_._peg_._1835 or 47715_._173_._peg_._847) or (47715_._173_._peg_._1835 or 47715_._173_._peg_._847) | -
rxn05618_c: manganese transport in via proton symport | Mn2+ [extracellular] + H+ [extracellular] → Mn2+ [cytosol] + H+ [cytosol] | several | 2.A.55.-.- | 47715_._173_._peg_._2427 or 47715_._173_._peg_._335 | -
rxn10474_c: cobalt transport in/out via permease (no H+) | Co2+ [cytosol] ⇌ Co2+ [extracellular] | several | - | 47715_._173_._peg_._2294 or 47715_._173_._peg_._2439 or 47715_._173_._peg_._2441 | -
rxn05504_c: arsenobetaine transport in via ABC system | H2O [cytosol] + ATP [cytosol] + ARSENOBETAINE [extracellular] → ADP [cytosol] + Phosphate [cytosol] + H+ [cytosol] + ARSENOBETAINE [cytosol] | several | - | (47715_._173_._peg_._2818 or 47715_._173_._peg_._622) and (47715_._173_._peg_._2819 or 47715_._173_._peg_._620 or 47715_._173_._peg_._621) and (47715_._173_._peg_._2820 or 47715_._173_._peg_._620 or 47715_._173_._peg_._621) | -
rxn05613_c: L-methionine S-oxide transport via ABC system | H2O [cytosol] + ATP [cytosol] + L-Methionine S-oxide [extracellular] → ADP [cytosol] + Phosphate [cytosol] + H+ [cytosol] + L-Methionine S-oxide [cytosol] | several | - | (47715_._173_._peg_._1364 or 47715_._173_._peg_._1550 or 47715_._173_._peg_._226 or 47715_._173_._peg_._2543 or 47715_._173_._peg_._2906) and 47715_._173_._peg_._3211 | -
rxn10343_c: Mercury (Hg+2) ABC transporter | H2O [cytosol] + ATP [cytosol] + Hg2+ [cytosol] → ADP [cytosol] + Phosphate [cytosol] + H+ [cytosol] + Hg2+ [extracellular] | several | - | 47715_._173_._peg_._3466 or 47715_._173_._peg_._509 or 47715_._173_._peg_._510 | -
rxn05544_c: oligopeptide-transporting ATPase | H2O [cytosol] + ATP [cytosol] + Ala-Leu [extracellular] → ADP [cytosol] + Phosphate [cytosol] + H+ [cytosol] + Ala-Leu [cytosol] | several | 3.6.3.23, 3.A.1.5.- | (47715_._173_._peg_._133 or 47715_._173_._peg_._2176 or 47715_._173_._peg_._2798 or 47715_._173_._peg_._393) or (47715_._173_._peg_._2586 or 47715_._173_._peg_._2801 or 47715_._173_._peg_._879) or (47715_._173_._peg_._2236 or 47715_._173_._peg_._2799 or 47715_._173_._peg_._394) or (47715_._173_._peg_._1345 or 47715_._173_._peg_._2077 or 47715_._173_._peg_._2259 or 47715_._173_._peg_._249 or 47715_._173_._peg_._2588 or 47715_._173_._peg_._436 or 47715_._173_._peg_._880) | -
rxn05599_c: cysteate transport via ABC system | H2O [cytosol] + ATP [cytosol] + L-Cysteate [extracellular] → ADP [cytosol] + Phosphate [cytosol] + H+ [cytosol] + L-Cysteate [cytosol] | several | - | 47715_._173_._peg_._2788 | -
rxn05537_c: oligopeptide-transporting ATPase | H2O [cytosol] + ATP [cytosol] + gly-asp-L [extracellular] → ADP [cytosol] + Phosphate [cytosol] + H+ [cytosol] + gly-asp-L [cytosol] | several | 3.6.3.23 | (47715_._173_._peg_._133 or 47715_._173_._peg_._2176 or 47715_._173_._peg_._2798 or 47715_._173_._peg_._393) or (47715_._173_._peg_._2586 or 47715_._173_._peg_._2801 or 47715_._173_._peg_._879) or (47715_._173_._peg_._2236 or 47715_._173_._peg_._2799 or 47715_._173_._peg_._394) or (47715_._173_._peg_._1345 or 47715_._173_._peg_._2077 or 47715_._173_._peg_._2259 or 47715_._173_._peg_._249 or 47715_._173_._peg_._2588 or 47715_._173_._peg_._436 or 47715_._173_._peg_._880) | -
rxn05620_c: MOPS transport via ABC system | H2O [cytosol] + ATP [cytosol] + MOPS [extracellular] → ADP [cytosol] + Phosphate [cytosol] + H+ [cytosol] + MOPS [cytosol] | several | - | 47715_._173_._peg_._2788 | -
rxn10806_c: cytochrome oxidase bd (menaquinol-8: 2 protons) | 0.5 O2 [cytosol] + 2 H+ [cytosol] + Menaquinol 8 [cytosol] → H2O [cytosol] + 2 H+ [extracellular] + Menaquinone 8 [cytosol] | several | - | (47715_._173_._peg_._2276 or 47715_._173_._peg_._3393 or 47715_._173_._peg_._3394) or (47715_._173_._peg_._2277 or 47715_._173_._peg_._3393 or 47715_._173_._peg_._3394) | -
rxn05192_c: Crotono-betaine ABC transport | H2O [cytosol] + ATP [cytosol] + crotonobetaine [extracellular] → ADP [cytosol] + Phosphate [cytosol] + H+ [cytosol] + crotonobetaine [cytosol] | several | - | (47715_._173_._peg_._2818 or 47715_._173_._peg_._622) and (47715_._173_._peg_._2819 or 47715_._173_._peg_._620 or 47715_._173_._peg_._621) and (47715_._173_._peg_._2820 or 47715_._173_._peg_._620 or 47715_._173_._peg_._621) | -
rxn05656_c: sulfoacetate transport via ABC system | H2O [cytosol] + ATP [cytosol] + Sulfoacetate [extracellular] → ADP [cytosol] + Phosphate [cytosol] + H+ [cytosol] + Sulfoacetate [cytosol] | several | - | 47715_._173_._peg_._2788 | -
rxn05538_c: Dipeptide transport via ABC system (gly-pro-L) | H2O [cytosol] + ATP [cytosol] + gly-pro-L [extracellular] → ADP [cytosol] + Phosphate [cytosol] + H+ [cytosol] + gly-pro-L [cytosol] | several | 3.A.1.5.- | (47715_._173_._peg_._133 or 47715_._173_._peg_._2176 or 47715_._173_._peg_._2798 or 47715_._173_._peg_._393) or (47715_._173_._peg_._2586 or 47715_._173_._peg_._2801 or 47715_._173_._peg_._879) or (47715_._173_._peg_._2236 or 47715_._173_._peg_._2799 or 47715_._173_._peg_._394) or (47715_._173_._peg_._1345 or 47715_._173_._peg_._2077 or 47715_._173_._peg_._2259 or 47715_._173_._peg_._249 or 47715_._173_._peg_._2588 or 47715_._173_._peg_._436 or 47715_._173_._peg_._880) | -
rxn10174_c: maltohexaose transport via ABC system | H2O [cytosol] + ATP [cytosol] + Maltohexaose [extracellular] → ADP [cytosol] + Phosphate [cytosol] + H+ [cytosol] + Maltohexaose [cytosol] | several | - | 47715_._173_._peg_._603 | -
rxn12849_c: Gly-Leu ABC transporters | H2O [cytosol] + ATP [cytosol] + Gly-Leu [extracellular] → ADP [cytosol] + Phosphate [cytosol] + H+ [cytosol] + Gly-Leu [cytosol] | several | 3.A.1.5.- | (47715_._173_._peg_._133 or 47715_._173_._peg_._2176 or 47715_._173_._peg_._2798 or 47715_._173_._peg_._393) or (47715_._173_._peg_._2586 or 47715_._173_._peg_._2801 or 47715_._173_._peg_._879) or (47715_._173_._peg_._2236 or 47715_._173_._peg_._2799 or 47715_._173_._peg_._394) or (47715_._173_._peg_._1345 or 47715_._173_._peg_._2077 or 47715_._173_._peg_._2259 or 47715_._173_._peg_._249 or 47715_._173_._peg_._2588 or 47715_._173_._peg_._436 or 47715_._173_._peg_._880) | -
rxn05149_c: ABC-type manganese permease complex | H2O [cytosol] + ATP [cytosol] + Mn2+ [extracellular] → ADP [cytosol] + Phosphate [cytosol] + Mn2+ [cytosol] + H+ [cytosol] | several | 3.6.3.35, 3.A.1.15.-, 7.2.2.c | 47715_._173_._peg_._2417 and 47715_._173_._peg_._2418 and 47715_._173_._peg_._2419 | -
rxn05468_c: O2 transport via diffusion | O2 [extracellular] ⇌ O2 [cytosol] | several | - | - | -
rxn05534_c: Dipeptide transport via ABC system (gly-glu) | H2O [cytosol] + ATP [cytosol] + gly-glu-L [extracellular] → ADP [cytosol] + Phosphate [cytosol] + H+ [cytosol] + gly-glu-L [cytosol] | several | - | (47715_._173_._peg_._133 or 47715_._173_._peg_._2176 or 47715_._173_._peg_._2798 or 47715_._173_._peg_._393) or (47715_._173_._peg_._2586 or 47715_._173_._peg_._2801 or 47715_._173_._peg_._879) or (47715_._173_._peg_._2236 or 47715_._173_._peg_._2799 or 47715_._173_._peg_._394) or (47715_._173_._peg_._1345 or 47715_._173_._peg_._2077 or 47715_._173_._peg_._2259 or 47715_._173_._peg_._249 or 47715_._173_._peg_._2588 or 47715_._173_._peg_._436 or 47715_._173_._peg_._880) | -
rxn05621_c: methanesulfonate transport via ABC system | H2O [cytosol] + ATP [cytosol] + methanesulfonate [extracellular] → ADP [cytosol] + Phosphate [cytosol] + H+ [cytosol] + methanesulfonate [cytosol] | several | - | 47715_._173_._peg_._2788 | -
rxn05540_c: oligopeptide-transporting ATPase | H2O [cytosol] + ATP [cytosol] + Ala-Gln [extracellular] → ADP [cytosol] + Phosphate [cytosol] + H+ [cytosol] + Ala-Gln [cytosol] | several | 3.6.3.23, 3.A.1.5.- | (47715_._173_._peg_._133 or 47715_._173_._peg_._2176 or 47715_._173_._peg_._2798 or 47715_._173_._peg_._393) or (47715_._173_._peg_._2586 or 47715_._173_._peg_._2801 or 47715_._173_._peg_._879) or (47715_._173_._peg_._2236 or 47715_._173_._peg_._2799 or 47715_._173_._peg_._394) or (47715_._173_._peg_._1345 or 47715_._173_._peg_._2077 or 47715_._173_._peg_._2259 or 47715_._173_._peg_._249 or 47715_._173_._peg_._2588 or 47715_._173_._peg_._436 or 47715_._173_._peg_._880) | -
rxn05197_c: Uracil permease | H+ [extracellular] + Uracil [extracellular] ⇌ H+ [cytosol] + Uracil [cytosol] | several | 2.A.40.-.- | 47715_._173_._peg_._2957 | -
rxn05155_c: ATP phosphohydrolase (polar-amino-acid-importing) | H2O [cytosol] + ATP [cytosol] + L-Glutamine [extracellular] → ADP [cytosol] + Phosphate [cytosol] + L-Glutamine [cytosol] + H+ [cytosol] | several | 3.6.3.21, 7.4.2.1 | 47715_._173_._peg_._1590 or 47715_._173_._peg_._1810 or 47715_._173_._peg_._1811 | -
rxn05536_c: Dipeptide transport via ABC system (met-ala) | H2O [cytosol] + ATP [cytosol] + met-L-ala-L [extracellular] → ADP [cytosol] + Phosphate [cytosol] + H+ [cytosol] + met-L-ala-L [cytosol] | several | 3.A.1.5.- | (47715_._173_._peg_._133 or 47715_._173_._peg_._2176 or 47715_._173_._peg_._2798 or 47715_._173_._peg_._393) or (47715_._173_._peg_._2586 or 47715_._173_._peg_._2801 or 47715_._173_._peg_._879) or (47715_._173_._peg_._2236 or 47715_._173_._peg_._2799 or 47715_._173_._peg_._394) or (47715_._173_._peg_._1345 or 47715_._173_._peg_._2077 or 47715_._173_._peg_._2259 or 47715_._173_._peg_._249 or 47715_._173_._peg_._2588 or 47715_._173_._peg_._436 or 47715_._173_._peg_._880) | -
rxn05546_c: Dipeptide transport via ABC system (gly-asn) | H2O [cytosol] + ATP [cytosol] + gly-asn-L [extracellular] → ADP [cytosol] + Phosphate [cytosol] + H+ [cytosol] + gly-asn-L [cytosol] | several | 3.A.1.5.- | (47715_._173_._peg_._133 or 47715_._173_._peg_._2176 or 47715_._173_._peg_._2798 or 47715_._173_._peg_._393) or (47715_._173_._peg_._2586 or 47715_._173_._peg_._2801 or 47715_._173_._peg_._879) or (47715_._173_._peg_._2236 or 47715_._173_._peg_._2799 or 47715_._173_._peg_._394) or (47715_._173_._peg_._1345 or 47715_._173_._peg_._2077 or 47715_._173_._peg_._2259 or 47715_._173_._peg_._249 or 47715_._173_._peg_._2588 or 47715_._173_._peg_._436 or 47715_._173_._peg_._880) | -
rxn05206_c: Potassium uptake | K+ [extracellular] ⇌ K+ [cytosol] | several | 1.A.1.-.- | 47715_._173_._peg_._126 | -
rxn05543_c: oligopeptide-transporting ATPase | H2O [cytosol] + ATP [cytosol] + Ala-His [extracellular] → ADP [cytosol] + Phosphate [cytosol] + H+ [cytosol] + Ala-His [cytosol] | several | 3.6.3.23, 3.A.1.5.- | (47715_._173_._peg_._133 or 47715_._173_._peg_._2176 or 47715_._173_._peg_._2798 or 47715_._173_._peg_._393) or (47715_._173_._peg_._2586 or 47715_._173_._peg_._2801 or 47715_._173_._peg_._879) or (47715_._173_._peg_._2236 or 47715_._173_._peg_._2799 or 47715_._173_._peg_._394) or (47715_._173_._peg_._1345 or 47715_._173_._peg_._2077 or 47715_._173_._peg_._2259 or 47715_._173_._peg_._249 or 47715_._173_._peg_._2588 or 47715_._173_._peg_._436 or 47715_._173_._peg_._880) | -
rxn05177_c: thiamine transport via ABC system | H2O [cytosol] + ATP [cytosol] + Thiamin [extracellular] → ADP [cytosol] + Phosphate [cytosol] + H+ [cytosol] + Thiamin [cytosol] | several | 7.6.2.p | 47715_._173_._peg_._260 and 47715_._173_._peg_._261 | -
rxn05593_c: Myo-inositol transporter 1 | H+ [extracellular] + L-Inositol [extracellular] ⇌ H+ [cytosol] + L-Inositol [cytosol] | several | - | 47715_._173_._peg_._1984 or 47715_._173_._peg_._3359 | -
rxn05467_c: CO2 transporter via diffusion | CO2 [extracellular] ⇌ CO2 [cytosol] | several | - | - | -
rxn05663_c: L-tryptophan transport in via proton symport | L-Tryptophan [extracellular] + H+ [extracellular] → L-Tryptophan [cytosol] + H+ [cytosol] | several | 2.A.3.1.- | - | -
rxn05168_c: nonpolar-amino-acid-transporting ATPase | H2O [cytosol] + ATP [cytosol] + L-Valine [extracellular] → ADP [cytosol] + Phosphate [cytosol] + H+ [cytosol] + L-Valine [cytosol] | several | 3.6.3.22 | - | -
rxn12664_c: Menaquinone transport | Menaquinone 7 [extracellular] → Menaquinone 7 [cytosol] | several | - | - | -
rxn05514_c: calcium transport in/out via proton antiporter | Ca2+ [extracellular] + H+ [cytosol] → Ca2+ [cytosol] + H+ [extracellular] | several | 2.A.19.-.- | - | -
rxn05651_c: sulfate transport in via proton symport | Sulfate [extracellular] + H+ [extracellular] → Sulfate [cytosol] + H+ [cytosol] | several | 2.A.53.-.- | - | -
rxn05179_c: nonpolar-amino-acid-transporting ATPase | H2O [cytosol] + ATP [cytosol] + L-Isoleucine [extracellular] → ADP [cytosol] + Phosphate [cytosol] + H+ [cytosol] + L-Isoleucine [cytosol] | several | 3.6.3.22 | - | -
rxn05148_c: Heme transport via ABC system | H2O [cytosol] + ATP [cytosol] + Heme [extracellular] → ADP [cytosol] + Phosphate [cytosol] + Heme [cytosol] + H+ [cytosol] | several | - | - | -
rxn05255_c: folate transport via proton simport | H+ [extracellular] + Folate [extracellular] → H+ [cytosol] + Folate [cytosol] | several | - | - | -
rxn10832_c: CoA transporter | CoA [extracellular] → CoA [cytosol] | several | - | - | -
rxn10161_c: Octadecanoate transport via proton symport | H+ [extracellular] + ocdca [extracellular] → H+ [cytosol] + ocdca [cytosol] | several | - | - | -
rxn05175_c: spermidine transport via ABC system | H2O [cytosol] + ATP [cytosol] + Spermidine [extracellular] → ADP [cytosol] + Phosphate [cytosol] + H+ [cytosol] + Spermidine [cytosol] | several | 3.6.3.31 | - | -
rxn10473_c: chlorideion transport out via diffusion | Cl- [extracellular] → Cl- [cytosol] | several | - | - | -
rxn05154_c: ATP phosphohydrolase (polar-amino-acid-importing) | H2O [cytosol] + ATP [cytosol] + L-Arginine [extracellular] → ADP [cytosol] + Phosphate [cytosol] + L-Arginine [cytosol] + H+ [cytosol] | several | 3.6.3.21, 3.A.1.3.- | - | -
rxn10181_c: NMN permease | Nicotinamide ribonucleotide [extracellular] → Nicotinamide ribonucleotide [cytosol] | several | - | - | -
rxn10481_c: Copper transport via ABC system | H2O [cytosol] + ATP [cytosol] + Cu2+ [extracellular] → ADP [cytosol] + Phosphate [cytosol] + Cu2+ [cytosol] + H+ [cytosol] | several | - | 47715_._173_._peg_._3466 or 47715_._173_._peg_._509 or 47715_._173_._peg_._510 | -
rxn05528_c: Copper-transporting ATPase | H2O [cytosol] + ATP [cytosol] + Cu2+ [cytosol] → ADP [cytosol] + Phosphate [cytosol] + Cu2+ [extracellular] + H+ [cytosol] | several | 3.6.3.-, 3.6.3.4, 3.A.3.-.- | 47715_._173_._peg_._3466 or 47715_._173_._peg_._509 or 47715_._173_._peg_._510 | -
rxn10571_c: Mg2+-importing ATPase | H2O [cytosol] + ATP [cytosol] + Mg [extracellular] → ADP [cytosol] + Phosphate [cytosol] + H+ [cytosol] + Mg [cytosol] | several | 3.6.3.2, 7.2.2.m | - | -
rxn05616_c: magnesium transport in/out via permease (no H+) | Mg [cytosol] ⇌ Mg [extracellular] | several | 1.A.35.-.- | 47715_._173_._peg_._2294 or 47715_._173_._peg_._2439 or 47715_._173_._peg_._2441 | -
rxn05160_c: monosaccharide-transporting ATPase | H2O [cytosol] + ATP [cytosol] + D-Ribose [extracellular] → ADP [cytosol] + Phosphate [cytosol] + H+ [cytosol] + D-Ribose [cytosol] | several | 3.6.3.17 | 47715_._173_._peg_._661 and 47715_._173_._peg_._662 and 47715_._173_._peg_._663 | -
rxn05644_c: D-ribose transport out via ABC system | H2O [cytosol] + ATP [cytosol] + D-Ribose [cytosol] → ADP [cytosol] + Phosphate [cytosol] + H+ [cytosol] + D-Ribose [extracellular] | several | 3.A.1.2.- | 47715_._173_._peg_._661 and 47715_._173_._peg_._662 and 47715_._173_._peg_._663 | -